One subsystem of Hyphomicrobium-nitrativorans (paromita98/RECONSTRUCTION-OF-GENOME-SCALE-METABOLIC-MODEL), a genome-scale metabolic model of Hyphomicrobium nitrativorans: 8 reactions and 1 gene.

1. L-Arabinono-1,5-lactone lactonohydrolase, EC 3.1.1.17
   H2O + L-Arabinono-1,5-lactone → H+ + L-Arabinonate  (cytosol)

2. L-Gulono-1,4-lactone lactonohydrolase, EC 3.1.1.17
   H2O + L-Gulonolactone ⇌ H+ + Gulonate  (cytosol)

3. epsilon-Caprolactone lactonohydrolase, EC 3.1.1.17
   H2O + 2-Oxepanone → H+ + 6-Hydroxyhexanoate  (cytosol)

4. L-Dehydroascorbate lactonohydrolase, EC 3.1.1.17
   H2O + Dehydroascorbate → 2,3-Dioxo-L-gulonate  (cytosol)

5. D-glucose:ubiquinone oxidoreductase, EC 1.1.5.2
   D-Glucose + Q → Gluconolactone + QH2  (cytosol)
   Genes: NC_022997_1_297054_298892

6. D-Glucono-1,5-lactone lactonohydrolase, EC 3.1.1.17
   H2O + Gluconolactone → H+ + GLCN  (cytosol)

7. D-glucose:ubiquinone oxidoreductase, EC 1.1.5.2
   beta-D-Glucose + Q → Gluconolactone + QH2  (cytosol)
   Genes: NC_022997_1_297054_298892

8. D-glucose:ubiquinone oxidoreductase, EC 1.1.5.2
   Q + ALPHA-D-GLUCOSE → Gluconolactone + QH2  (cytosol)
   Genes: NC_022997_1_297054_298892

Subsystem: glucose degradation (oxidative)